One subsystem of EMBL GEMs Porphyromonas gingivalis ATCC 33277, a genome-scale metabolic model of Porphyromonas gingivalis ATCC 33277: 85 reactions and 69 genes.
The model file names no subsystems; reactions are grouped by the subsystem or pathway that their identifiers have in BiGG, VMH, KEGG or MetaCyc, so a group may be only a fragment of its pathway.

reaction | equation | compartment | EC | gene rule | PMID
4-amino-4-deoxychorismate synthase | Chorismate + L-Glutamine → 4-amino-4-deoxychorismate + L-Glutamate | cytosol | 2.6.1.85 | PGN_RS06360 or PGN_RS06365 or (PGN_RS03555 and PGN_RS06360) | -
4-aminobenzoate synthase | 4-amino-4-deoxychorismate → 4-Aminobenzoate + H+ + Pyruvate | cytosol | 4.1.3.38 | mltG or PGN_RS06365 | -
1-deoxy-D-xylulose 5-phosphate synthase | Glyceraldehyde 3-phosphate + H+ + Pyruvate → CO2 + 1-deoxy-D-xylulose 5-phosphate | cytosol | 2.2.1.7 | dxs | -
1-deoxy-D-xylulose reductoisomerase | 1-deoxy-D-xylulose 5-phosphate + H+ + NADPH → 2-C-methyl-D-erythritol 4-phosphate + NADP+ | cytosol | 1.1.1.267 | PGN_RS05520 | -
2-C-methyl-D-erythritol 4-phosphate cytidylyltransferase | 2-C-methyl-D-erythritol 4-phosphate + CTP + H+ → 4-(cytidine 5'-diphospho)-2-C-methyl-D-erythritol + Diphosphate | cytosol | 2.7.7.60 | PGN_RS04010 | -
4-(cytidine 5'-diphospho)-2-C-methyl-D-erythritol kinase | 4-(cytidine 5'-diphospho)-2-C-methyl-D-erythritol + ATP → 2-phospho-4-(cytidine 5'-diphospho)-2-C-methyl-D-erythritol + ADP + H+ | cytosol | 2.7.1.148 | ispE | -
2-C-methyl-D-erythritol 2,4-cyclodiphosphate synthase | 2-phospho-4-(cytidine 5'-diphospho)-2-C-methyl-D-erythritol → 2-C-methyl-D-erythritol 2,4-cyclodiphosphate + CMP | cytosol | 4.6.1.12 | ispF | -
Pyridoxine 5'-phosphate synthase | 1-deoxy-D-xylulose 5-phosphate + NAD+ + O-Phospho-4-hydroxy-L-threonine → CO2 + H+ + 2 H2O + NADH + Pyridoxine 5'-phosphate + Phosphate | cytosol | - | pdxJ and pdxA | -
Pyridoxine 5'-phosphate oxidase | O2 + Pyridoxine 5'-phosphate → Hydrogen peroxide + Pyridoxal 5'-phosphate | cytosol | 1.4.3.5 | pdxH | -
D-alanine transaminase | D-Alanine + Pyridoxal 5'-phosphate → Pyridoxamine 5'-phosphate + Pyruvate | cytosol | - | glyA | -
Hypothetical enyme | H2O + Pyridoxamine 5'-phosphate → Phosphate + Pyridoxamine | cytosol | 3.1.3.74 | - | -
Pyridoxamine 5'-phosphate oxidase | H2O + O2 + Pyridoxamine 5'-phosphate → Hydrogen peroxide + Ammonium + Pyridoxal 5'-phosphate | cytosol | 1.4.3.5 | pdxH | -
Alanine transaminase | L-Alanine + Pyridoxal 5'-phosphate → Pyridoxamine 5'-phosphate + Pyruvate | cytosol | - | glyA | -
Thiazole phosphate synthesis | ATP + Dehydroglycine + 1-deoxy-D-xylulose 5-phosphate + H+ + IscS with bound sulfur + NADPH → 4-Methyl-5-(2-phosphoethyl)-thiazole + AMP + CO2 + 2 H2O + IscS sulfur acceptor protein + NADP+ + Diphosphate | cytosol | - | - | -
Thiamine-phosphate diphosphorylase | 2-Methyl-4-amino-5-hydroxymethylpyrimidine diphosphate + 4-Methyl-5-(2-phosphoethyl)-thiazole + H+ → Diphosphate + Thiamin monophosphate | cytosol | 2.5.1.3 | PGN_RS00745 | -
Thiamine-phosphate kinase | ATP + Thiamin monophosphate → ADP + Thiamine diphosphate | cytosol | 2.7.4.16 | thiL | -
ISC Cysteine desulfuration | L-Cysteine + IscS sulfur acceptor protein → L-Alanine + IscS with bound sulfur | cytosol | - | - | -
Dihydrofolate synthase | ATP + Dihydropteroate + L-Glutamate → ADP + 7,8-Dihydrofolate + H+ + Phosphate | cytosol | 6.3.2.17 | PGN_RS07175 | -
Dihydrofolate reductase | 7,8-Dihydrofolate + H+ + NADPH ⇌ NADP+ + 5,6,7,8-Tetrahydrofolate | cytosol | 1.5.1.3 | PGN_RS09780 | -
O-Phospho-4-hydroxy-L-threonine:2-oxoglutarate aminotransferase | L-Glutamate + 2-Oxo-3-hydroxy-4-phosphobutanoate ⇌ 2-Oxoglutarate + O-Phospho-4-hydroxy-L-threonine | cytosol | 2.6.1.52 | serC | -
4-amino-2-methyl-5-phosphomethylpyrimidine synthetase | 5-amino-1-(5-phospho-D-ribosyl)imidazole + H2O → 4-Amino-2-methyl-5-phosphomethylpyrimidine + 2 Formate + 4 H+ | cytosol | - | thiC | -
Phosphomethylpyrimidine kinase | 4-Amino-2-methyl-5-phosphomethylpyrimidine + ATP → 2-Methyl-4-amino-5-hydroxymethylpyrimidine diphosphate + ADP | cytosol | 2.7.4.7 | PGN_RS00745 | -
4-amino-2-methyl-5-phosphomethylpyrimidine synthetase | 5-amino-1-(5-phospho-D-ribosyl)imidazole + H2O + NAD+ → 4-Amino-2-methyl-5-phosphomethylpyrimidine + 2 Formate + 3 H+ + NADH | cytosol | - | thiC | -
Aspartate 1-decarboxylase | L-Aspartate + H+ → Beta-Alanine + CO2 | cytosol | 4.1.1.15 | panD | -
Pantothenate synthase | Beta-Alanine + ATP + (R)-Pantoate → AMP + H+ + (R)-Pantothenate + Diphosphate | cytosol | 6.3.2.1 | panC | -
Pantothenate kinase | ATP + (R)-Pantothenate → D-4'-Phosphopantothenate + ADP + H+ | cytosol | 2.7.1.33 | udk or PGN_RS07225 | -
Phosphopantothenate-cysteine ligase | D-4'-Phosphopantothenate + CTP + L-Cysteine → N-((R)-4-Phosphopantothenoyl)-L-cysteine + CMP + H+ + Diphosphate | cytosol | 6.3.2.5 | coaBC | -
Phosphopantothenoylcysteine decarboxylase | N-((R)-4-Phosphopantothenoyl)-L-cysteine + H+ → CO2 + Pantetheine 4'-phosphate | cytosol | 4.1.1.36 | coaBC | -
Pantetheine-phosphate adenylyltransferase | ATP + H+ + Pantetheine 4'-phosphate → Dephospho-CoA + Diphosphate | cytosol | 2.7.7.3 | coaD | -
Dephospho-CoA kinase | ATP + Dephospho-CoA → ADP + CoA + H+ | cytosol | 2.7.1.24 | coaE | -
L-aspartate oxidase | L-Aspartate + Ubiquinone-8 → H+ + Iminoaspartate + Ubiquinol-8 | cytosol | - | nadB | -
Quinolinate synthase | Dihydroxyacetone phosphate + Iminoaspartate → 2 H2O + Phosphate + Quinolinate | cytosol | 2.5.1.72 | nadA | -
Nicotinate-nucleotide diphosphorylase (carboxylating) | 2 H+ + 5-Phospho-alpha-D-ribose 1-diphosphate + Quinolinate → CO2 + Nicotinate D-ribonucleotide + Diphosphate | cytosol | 2.4.2.19 | nadC | -
L-aspartate oxidase | L-Aspartate + Menaquinone 8 → H+ + Iminoaspartate + Menaquinol 8 | cytosol | - | nadB | -
L-aspartate oxidase | L-Aspartate + Fumarate → H+ + Iminoaspartate + Succinate | cytosol | 1.5.99 | nadB | -
L-aspartate oxidase | L-Aspartate + O2 → H+ + Hydrogen peroxide + Iminoaspartate | cytosol | 1.4.3.16 | nadB | -
Biotin synthase | Dethiobiotin + 2 Sulfur ⇌ Biotin + Hydrogen sulfide | cytosol | 2.8.1.6 | - | -
Biotin synthase | S-Adenosyl-L-methionine + Dethiobiotin + Sulfur → Biotin + 5'-Deoxyadenosine + H+ + L-Methionine | cytosol | 2.8.1.6 | bioB | -
5'-deoxyadenosine nuclosidase | 5'-Deoxyadenosine + H2O → 5'-deoxyribose + Adenine | cytosol | - | PGN_RS07035 | -
3,4-Dihydroxy-2-butanone-4-phosphate synthase | D-Ribulose 5-phosphate → 3,4-dihydroxy-2-butanone 4-phosphate + Formate + H+ | cytosol | 4.1.99.12 | PGN_RS03070 | -
Riboflavin synthase | 4-(1-D-Ribitylamino)-5-aminouracil + 3,4-dihydroxy-2-butanone 4-phosphate → 6,7-Dimethyl-8-(1-D-ribityl)lumazine + 2 H2O + Phosphate | cytosol | 2.5.1.78 | PGN_RS03640 and ribH | -
Riboflavin synthase | 2 6,7-Dimethyl-8-(1-D-ribityl)lumazine → 4-(1-D-Ribitylamino)-5-aminouracil + Riboflavin | cytosol | 2.5.1.9 | ribH or (PGN_RS03640 and ribH) | -
Riboflavin kinase | ATP + Riboflavin → ADP + FMN + H+ | cytosol | 2.7.1.26 | ribF | -
FMN adenylyltransferase | ATP + FMN + H+ → FAD + Diphosphate | cytosol | 2.7.7.2 | ribF | -
1-hydroxy-2-methyl-2-(E)-butenyl 4-diphosphate reductase (dmpp) | H+ + 1-hydroxy-2-methyl-2-(E)-butenyl 4-diphosphate + NADH → Dimethylallyl diphosphate + H2O + NAD+ | cytosol | 1.17.1.2 | rpsA or PGN_RS03090 | -
Dimethylallyltranstransferase | Dimethylallyl diphosphate + Isopentenyl diphosphate → Geranyl diphosphate + Diphosphate | cytosol | 2.5.1.1 | PGN_RS03860 or PGN_RS09205 | -
Geranyltranstransferase | Geranyl diphosphate + Isopentenyl diphosphate → Farnesyl diphosphate + Diphosphate | cytosol | 2.5.1.10 | PGN_RS03860 or PGN_RS09205 | -
Octaprenyl pyrophosphate synthase | Farnesyl diphosphate + 5 Isopentenyl diphosphate → All-trans-Octaprenyl diphosphate + 5 Diphosphate | cytosol | 2.5.1.90 | PGN_RS09205 | -
1,4-dihydroxy-2-naphthoate octaprenyltransferase | 1,4-Dihydroxy-2-naphthoate + All-trans-Octaprenyl diphosphate → 2-Demethylmenaquinone 8 + CO2 + H+ + Diphosphate | cytosol | - | menA | -
1,4-dihydroxy-2-naphthoate octaprenyltransferase | 1,4-Dihydroxy-2-naphthoate + H+ + All-trans-Octaprenyl diphosphate → 2-Demethylmenaquinol 8 + CO2 + Diphosphate | cytosol | 2.5.1.74 | menA | -
S-adenosylmethione:2-demthylmenaquinole methyltransferase (menaquinone 8) | 2-Demethylmenaquinol 8 + S-Adenosyl-L-methionine → S-Adenosyl-L-homocysteine + H+ + Menaquinol 8 | cytosol | 2.1.1.163 | ubiE or PGN_RS08530 | -
Undecaprenyl diphosphate synthase | Farnesyl diphosphate + 8 Isopentenyl diphosphate → 8 Diphosphate + Undecaprenyl diphosphate | cytosol | 2.5.1, 2.5.1.31, 2.5.1. | PGN_RS01425 | -
Erythrose 4-phosphate dehydrogenase | D-Erythrose 4-phosphate + H2O + NAD+ ⇌ 4-Phospho-D-erythronate + 2 H+ + NADH | cytosol | 1.2.1.72 | gap | -
Erythronate 4-phosphate (4per) dehydrogenase | 4-Phospho-D-erythronate + NAD+ ⇌ H+ + NADH + 2-Oxo-3-hydroxy-4-phosphobutanoate | cytosol | 1.1.1.290 | PGN_RS02915 or pdxB | -
GDP diphosphokinase | ATP + GDP → AMP + H+ + Guanosine 3',5'-bis(diphosphate) | cytosol | 2.7.6.5 | PGN_RS08350 or PGN_RS02235 | -
Guanosine-3',5'-bis(diphosphate) 3'-diphosphatase | H2O + Guanosine 3',5'-bis(diphosphate) → GDP + Diphosphate | cytosol | 3.1.7.2 | PGN_RS08350 or mazG | -
GTP cyclohydrolase I | GTP + H2O → 2-Amino-4-hydroxy-6-(erythro-1,2,3-trihydroxypropyl)dihydropteridine triphosphate + Formate + H+ | cytosol | 3.5.4.16 | folE or queF | -
Dihydroneopterin triphosphate pyrophosphatase | 2-Amino-4-hydroxy-6-(erythro-1,2,3-trihydroxypropyl)dihydropteridine triphosphate + H2O → Dihydroneopterin monophosphate + H+ + Diphosphate | cytosol | 3.6.1.67 | recQ | -
Dihydroneopterin monophosphate dephosphorylase | Dihydroneopterin monophosphate + H2O → Dihydroneopterin + Phosphate | cytosol | 3.6.1.- | recQ | -
GTP cyclohydrolase II (25drapp) | GTP + 3 H2O → 2,5-Diamino-6-(ribosylamino)-4-(3H)-pyrimidinone 5'-phosphate + Formate + 2 H+ + Diphosphate | cytosol | 3.5.4.25 | PGN_RS03070 | -
Diaminohydroxyphosphoribosylaminopryrimidine deaminase (25drapp) | 2,5-Diamino-6-(ribosylamino)-4-(3H)-pyrimidinone 5'-phosphate + H+ + H2O → 5-Amino-6-(5'-phosphoribosylamino)uracil + Ammonium | cytosol | 3.5.4.26 | ribD | -
5-amino-6-(5-phosphoribosylamino)uracil reductase | 5-Amino-6-(5'-phosphoribosylamino)uracil + H+ + NADPH → 5-Amino-6-(5'-phosphoribitylamino)uracil + NADP+ | cytosol | 1.1.1.193 | ribD | -
Pyrimidine phosphatase | 5-Amino-6-(5'-phosphoribitylamino)uracil + H2O → 4-(1-D-Ribitylamino)-5-aminouracil + Phosphate | cytosol | 3.1.3.- | - | -
GTP diphosphokinase | ATP + GTP → AMP + Guanosine 3'-diphosphate 5'-triphosphate + H+ | cytosol | 2.7.6.5 | PGN_RS08350 or PGN_RS02235 | -
Guanosine 3'-diphosphate 5'-triphosphate 3'-diphosphatase | Guanosine 3'-diphosphate 5'-triphosphate + H2O → GTP + Diphosphate | cytosol | 3.1.7.2 | PGN_RS08350 or mazG | -
Hydroxymethylpyrimidine kinase (ATP) | 4-Amino-5-hydroxymethyl-2-methylpyrimidine + ATP → 4-Amino-2-methyl-5-phosphomethylpyrimidine + ADP + H+ | cytosol | 2.7.1.49 | PGN_RS00745 | -
1-hydroxy-2-methyl-2-(E)-butenyl 4-diphosphate reductase (ipdp) | H+ + 1-hydroxy-2-methyl-2-(E)-butenyl 4-diphosphate + NADH → H2O + Isopentenyl diphosphate + NAD+ | cytosol | 1.17.1.2 | rpsA or PGN_RS03090 | -
Lipoyl(octanoyl) transferase | H+ + Octanoyl-ACP (n-C8:0ACP) → Acyl carrier protein + Octanoate (protein bound) | cytosol | - | PGN_RS12170 | -
Lipoate synthase | [4Fe-4S] iron-sulfur cluster + 2 S-Adenosyl-L-methionine + H+ + NAD+ + Octanoate (protein bound) → [2Fe-2S] iron-sulfur cluster + 2 5'-Deoxyadenosine + 2 Fe2+ + Lipoate (protein bound) + 2 L-Methionine + NADH | cytosol | - | lipA | -
Biotin synthase | [2Fe-2S] iron-sulfur cluster + S-Adenosyl-L-methionine + Dethiobiotin → [2Fe-1S] desulfurated iron-sulfur cluster + Biotin + 5'-Deoxyadenosine + H+ + L-Methionine | cytosol | - | bioB | -
SUF [2Fe-2S] regeneration | [2Fe-1S] desulfurated iron-sulfur cluster + ATP + H2O + SufBCD scaffold complex + SufSE with bound sulfur → ADP + 5 H+ + Phosphate + SufBCD with bound [2Fe-2S] cluster + SufSE sulfur acceptor complex | cytosol | - | sufB and sufC and PGN_RS00950 and sufD and PGN_RS03650 | -
SUF [2Fe-2S] Synthesis II | ATP + FADH2 + 2 Fe2+ + H2O + SufBCD with bound [2Fe-2S] cluster + 2 SufSE with bound sulfur → ADP + FAD + 7 H+ + Phosphate + SufBCD with two bound [2Fe-2S] clusters + 2 SufSE sulfur acceptor complex | cytosol | - | - | -
SUF [4Fe-4S] Reduction | FADH2 + 2 H+ + SufBCD with two bound [2Fe-2S] clusters → FAD + SufBCD with bound [4Fe-4S] cluster | cytosol | - | sufB and sufC and sufD | -
SUF [4Fe-4S] Transfer | 4 H+ + SufBCD with bound [4Fe-4S] cluster → [4Fe-4S] iron-sulfur cluster + SufBCD scaffold complex | cytosol | - | - | -
SUF Cysteine desulfuration | L-Cysteine + SufSE sulfur acceptor complex → L-Alanine + SufSE with bound sulfur | cytosol | - | PGN_RS00950 and PGN_RS03650 | -
3-methyl-2-oxobutanoate hydroxymethyltransferase | 3-Methyl-2-oxobutanoate + H2O + 5,10-Methylenetetrahydrofolate → 2-Dehydropantoate + 5,6,7,8-Tetrahydrofolate | cytosol | 2.1.2.11 | panB | -
2-dehydropantoate 2-reductase | 2-Dehydropantoate + H+ + NADPH → NADP+ + (R)-Pantoate | cytosol | 1.1.1.169 | PGN_RS09825 | -
NAD diphosphatase | H2O + NAD+ → AMP + 2 H+ + NMN | cytosol | 3.6.1.9 | PGN_RS01815 or ligA | -
Nicotinamide-nucleotide adenylyltransferase | ATP + H+ + NMN → NAD+ + Diphosphate | cytosol | 2.7.7.18 | PGN_RS01815 or nadD | -
NAD kinase | ATP + NAD+ → ADP + H+ + NADP+ | cytosol | 2.7.1.23 | PGN_RS03190 | -
NAD synthase (nh3) | ATP + Deamino-NAD+ + Ammonium → AMP + H+ + NAD+ + Diphosphate | cytosol | 6.3.1.5 | PGN_RS06885 | -
Nicotinamidase | H2O + Nicotinamide → Nicotinate + Ammonium | cytosol | 3.5.1.19 | PGN_RS03405 | -
Naphthoate synthase | O-Succinylbenzoyl-CoA → CoA + 1,4-Dihydroxy-2-naphthoate | cytosol | 4.1.3.36 | - | -
Pyridoxal kinase | ATP + Pyridoxal → ADP + H+ + Pyridoxal 5'-phosphate | cytosol | 2.7.1.35 | - | -
Tyrosine lyase | S-Adenosyl-L-methionine + NADPH + L-Tyrosine → P-Cresol + 5'-Deoxyadenosine + Dehydroglycine + H+ + L-Methionine + NADP+ | cytosol | 4.1.99.19 | PGN_RS00740 | -

Genes: PGN_RS07035, mltG, PGN_RS06365, PGN_RS06360, PGN_RS03555, glyA, ubiE, PGN_RS08530, thiC, ribD, panD, nadB, bioB, ispE, PGN_RS03070, PGN_RS09780, PGN_RS07175, menA, PGN_RS03860, PGN_RS09205, rpsA, PGN_RS03090, recQ, coaE, PGN_RS09825, PGN_RS05520, dxs, gap, ribF, PGN_RS08350, PGN_RS02235, mazG, folE, queF, PGN_RS00745, PGN_RS12170, lipA, ispF, PGN_RS04010, panB, PGN_RS01815, ligA, PGN_RS03190, PGN_RS06885, nadD, PGN_RS03405, nadC, serC, panC, pdxH, pdxJ, pdxA, PGN_RS02915, pdxB, udk, PGN_RS07225, coaBC, coaD, nadA, PGN_RS03640, ribH, sufB, sufC, PGN_RS00950, sufD, PGN_RS03650, thiL, PGN_RS00740, PGN_RS01425

Subsystem: Cofactor and Prosthetic Group Biosynthesis